Cardiolipin Biosynthesis CL(16:0/16:0/16:1(9Z)/20:4(5Z,8Z,11Z,14Z)) (SMP0083381, PW084399)

Organism: Caenorhabditis elegans
Category: Metabolic

Steps:
1. NADH + Dihydroxyacetone phosphate + Hydrogen Ion => NAD + Glycerol 3-phosphate; catalysed by Glycerol-3-phosphate dehydrogenase [NAD(+)], cytoplasmic (gpdh-2)
2. Palmityl-CoA + Glycerol 3-phosphate => Coenzyme A + LPA(16:0/0:0); catalysed by Probable glycerol-3-phosphate acyltransferase, mitochondrial (acl-6)
3. Palmityl-CoA + LPA(16:0/0:0) => Coenzyme A + PA(16:0/16:0); catalysed by Putative 1-acyl-sn-glycerol-3-phosphate acyltransferase acl-1 (acl-1)
4. Transport: PA(16:0/16:0) [Mitochondrial Outer Membrane] => PA(16:0/16:0) [Mitochondrial Inner Membrane]
5. Cytidine triphosphate + PA(16:0/16:0) => Pyrophosphate + CDP-DG(16:0/16:0); catalysed by Phosphatidate cytidylyltransferase (cdgs-1); EC 2.7.7.41
6. Glycerol 3-phosphate + CDP-DG(16:0/16:0) => Cytidine monophosphate + PGP(16:0/16:0); catalysed by CDP-diacylglycerol--glycerol-3-phosphate 3-phosphatidyltransferase (pgs-1); EC 2.7.8.5
7. Water + PGP(16:0/16:0) => PG(16:0/16:0) + Phosphate; catalysed by Uncharacterized protein (F13D11.3)
8. PG(16:0/16:0) + CDP-DG(16:1(9Z)/20:4(5Z,8Z,11Z,14Z)) => Cytidine monophosphate + CL(16:0/16:0/16:1(9Z)/20:4(5Z,8Z,11Z,14Z)); catalysed by Probable cardiolipin synthase (CMP-forming) (crls-1)

Linked pathways:
Glycolysis via Dihydroxyacetone phosphate

Proteins:
Probable glycerol-3-phosphate dehydrogenase 2 (gpdh-2, P34517); Probable cardiolipin synthase (CMP-forming) (crls-1, O01916); Uncharacterized protein (F13D11.3, Q19388); CDP-diacylglycerol--glycerol-3-phosphate 3-phosphatidyltransferase (pgs-1, Q9BL79); Phosphatidate cytidylyltransferase (cdgs-1, P53439); Putative 1-acyl-sn-glycerol-3-phosphate acyltransferase acl-1 (acl-1, Q93841); Probable glycerol-3-phosphate acyltransferase, mitochondrial (acl-6, Q22949)

Metabolites:
CDP-DG(16:0/16:0); CDP-DG(16:1(9Z)/20:4(5Z,8Z,11Z,14Z)); CL(16:0/16:0/16:1(9Z)/20:4(5Z,8Z,11Z,14Z)); Coenzyme A; Cytidine monophosphate; Cytidine triphosphate; Dihydroxyacetone phosphate; Glycerol 3-phosphate; Hydrogen Ion; LPA(16:0/0:0); NAD; NADH; PA(16:0/16:0); PG(16:0/16:0); PGP(16:0/16:0); Palmityl-CoA; Phosphate; Pyrophosphate; Water

Summary:
Cardiolipin (CL) is an important component of the inner mitochondrial membrane where it constitutes about 20% of the total lipid composition. It is essential for the optimal function of numerous enzymes that are involved in mitochondrial energy metabolism (Wikipedia). Cardiolipin biosynthesis occurs mainly in the mitochondria, but there also exists an alternative synthesis route for CDP-diacylglycerol that takes place in the endoplasmic reticulum. This second route may supplement this pathway. All membrane-localized enzymes are coloured dark green in the image. First, dihydroxyacetone phosphate (or glycerone phosphate) from glycolysis is used by the cytosolic enzyme glycerol-3-phosphate dehydrogenase [NAD(+)] to synthesize sn-glycerol 3-phosphate. Second, the mitochondrial outer membrane enzyme glycerol-3-phosphate acyltransferase esterifies an acyl-group to the sn-1 position of sn-glycerol 3-phosphate to form 1-acyl-sn-glycerol 3-phosphate (lysophosphatidic acid or LPA). Third, the enzyme 1-acyl-sn-glycerol-3-phosphate acyltransferase converts LPA into phosphatidic acid (PA or 1,2-diacyl-sn-glycerol 3-phosphate) by esterifying an acyl-group to the sn-2 position of the glycerol backbone. PA is then transferred to the inner mitochondrial membrane to continue cardiolipin synthesis. Fourth, magnesium-dependent phosphatidate cytidylyltransferase catalyzes the conversion of PA into CDP-diacylglycerol. Fifth, CDP-diacylglycerol--glycerol-3-phosphate 3-phosphatidyltransferase synthesizes phosphatidylglycerophosphate (PGP). Sixth, phosphatidylglycerophosphatase and protein-tyrosine phosphatase dephosphorylates PGP to form phosphatidylglycerol (PG). Last, cardiolipin synthase catalyzes the synthesis of cardiolipin by transferring a phosphatidyl group from a second CDP-diacylglycerol to PG.